One subsystem of Model Exported from COBRA Toolbox (emilpaulitz/PCM), a genome-scale metabolic model of an organism or community that the file does not name: 210 reactions (part 1 of 2).

- [GP0401] PG(18:1(9Z)/16:0), prokaryotic [chloroplastMembrane] → FA 16:0 chain [chloroplast] + FA 18:1(9Z) chain [chloroplast] + PG backbone [chloroplast]. SLIME reaction, no gene assigned.
- FA 16:0 chain + FA 16:1(7Z) chain + FA 16:2(7Z,10Z) chain + FA 16:3(7Z,10Z,13Z) chain + FA 18:0 chain + FA 18:1(9Z) chain + FA 18:2(9Z,12Z) chain + FA 18:3(9Z,12Z,15Z) chain + Chlorophyll-a chain + Chlorophyll-b chain + Phytyl chain → Lipid chain in the chloroplast. SLIME reaction [lipid pseudoreaction - chain], no gene assigned.
- Lipid backbone + Lipid chain → Lipid in the chloroplast. SLIME reaction [merge], no gene assigned.
- CDP-DG C34 backbone + Chlorophyll backbone + DG backbone + DGDG backbone + fatty acid backbone + LPA backbone + MGDG backbone + MGMG backbone + PA backbone + PC backbone + PG backbone + PGP backbone + SQDG backbone + TG backbone → Lipid backbone in the chloroplast. SLIME reaction [lipid pseudoreaction - backbone], no gene assigned.
- [GP0401] PG(18:1(9Z)/16:1(3E)), prokaryotic [chloroplastMembrane] → FA 16:1(7Z) chain [chloroplast] + FA 18:1(9Z) chain [chloroplast] + PG backbone [chloroplast]. SLIME reaction, no gene assigned.
- [GP0401] PG(18:2(9Z,12Z)/16:1(3E)), prokaryotic [chloroplastMembrane] → FA 16:1(7Z) chain [chloroplast] + FA 18:2(9Z,12Z) chain [chloroplast] + PG backbone [chloroplast]. SLIME reaction, no gene assigned.
- [GP0401] PG(18:3(9Z,12Z,15Z)/16:1(3E)), prokaryotic [chloroplastMembrane] → FA 16:1(7Z) chain [chloroplast] + FA 18:3(9Z,12Z,15Z) chain [chloroplast] + PG backbone [chloroplast]. SLIME reaction, no gene assigned.
- [GP0501] PGP(18:1(9Z)/16:0), prokaryotic [chloroplastMembrane] → FA 16:0 chain [chloroplast] + FA 18:1(9Z) chain [chloroplast] + PGP backbone [chloroplast]. SLIME reaction, no gene assigned.
- [GL0501] SQDG(16:0/18:2(9Z,12Z)), eukaryotic [chloroplastMembrane] → FA 16:0 chain [chloroplast] + FA 18:2(9Z,12Z) chain [chloroplast] + SQDG backbone [chloroplast]. SLIME reaction, no gene assigned.
- [GL0501] SQDG(16:0/18:3(9Z,12Z,15Z)), eukaryotic [chloroplastMembrane] → FA 16:0 chain [chloroplast] + FA 18:3(9Z,12Z,15Z) chain [chloroplast] + SQDG backbone [chloroplast]. SLIME reaction, no gene assigned.
- [GL0501] SQDG(18:1(9Z)/16:0), prokaryotic [chloroplastMembrane] → FA 16:0 chain [chloroplast] + FA 18:1(9Z) chain [chloroplast] + SQDG backbone [chloroplast]. SLIME reaction, no gene assigned.
- [GL0501] SQDG(18:2(9Z,12Z)/16:0), prokaryotic [chloroplastMembrane] → FA 16:0 chain [chloroplast] + FA 18:2(9Z,12Z) chain [chloroplast] + SQDG backbone [chloroplast]. SLIME reaction, no gene assigned.
- [GL0501] SQDG(18:3(9Z,12Z,15Z)/16:0), prokaryotic [chloroplastMembrane] → FA 16:0 chain [chloroplast] + FA 18:3(9Z,12Z,15Z) chain [chloroplast] + SQDG backbone [chloroplast]. SLIME reaction, no gene assigned.
- [GL0301] TG(16:0/16:0/16:0) [plastoglobuli] → 3 FA 16:0 chain [chloroplast] + TG backbone [chloroplast]. SLIME reaction, no gene assigned.
- TG backbone + TG backbone + TG backbone + TG backbone → TG backbone in the chloroplast. SLIME reaction, no gene assigned.
- [GL0301] TG(16:0_16:0_16:1(7Z)) [plastoglobuli] → 2 FA 16:0 chain [chloroplast] + FA 16:1(7Z) chain [chloroplast] + TG backbone [chloroplast]. SLIME reaction, no gene assigned.
- [GL0301] TG(16:0_16:1(7Z)_16:1(7Z)) [plastoglobuli] → FA 16:0 chain [chloroplast] + 2 FA 16:1(7Z) chain [chloroplast] + TG backbone [chloroplast]. SLIME reaction, no gene assigned.
- [GL0301] TG(16:0/16:0/16:2(7Z,10Z)) [plastoglobuli] → 2 FA 16:0 chain [chloroplast] + FA 16:2(7Z,10Z) chain [chloroplast] + TG backbone [chloroplast]. SLIME reaction, no gene assigned.
- [GL0301] TG(16:0_16:1(7Z)_16:2(7Z,10Z)) [plastoglobuli] → FA 16:0 chain [chloroplast] + FA 16:1(7Z) chain [chloroplast] + FA 16:2(7Z,10Z) chain [chloroplast] + TG backbone [chloroplast]. SLIME reaction, no gene assigned.
- [GL0301] TG(16:1(7Z)/16:1(7Z)/16:1(7Z)) [plastoglobuli] → 3 FA 16:1(7Z) chain [chloroplast] + TG backbone [chloroplast]. SLIME reaction, no gene assigned.
- [GL0301] TG(16:0/16:0/16:3(7Z,10Z,13Z)) [plastoglobuli] → 2 FA 16:0 chain [chloroplast] + FA 16:3(7Z,10Z,13Z) chain [chloroplast] + TG backbone [chloroplast]. SLIME reaction, no gene assigned.
- [GL0301] TG(16:2(7Z,10Z)/16:2(7Z,10Z)/16:0) [plastoglobuli] → FA 16:0 chain [chloroplast] + 2 FA 16:2(7Z,10Z) chain [chloroplast] + TG backbone [chloroplast]. SLIME reaction, no gene assigned.
- [GL0301] TG(16:1(7Z)_16:1(7Z)_16:2(7Z,10Z)) [plastoglobuli] → 2 FA 16:1(7Z) chain [chloroplast] + FA 16:2(7Z,10Z) chain [chloroplast] + TG backbone [chloroplast]. SLIME reaction, no gene assigned.
- [GL0301] TG(16:1(7Z)/16:0/16:3(7Z,10Z,13Z)) [plastoglobuli] → FA 16:0 chain [chloroplast] + FA 16:1(7Z) chain [chloroplast] + FA 16:3(7Z,10Z,13Z) chain [chloroplast] + TG backbone [chloroplast]. SLIME reaction, no gene assigned.
- [GL0301] TG(16:2(7Z,10Z)/16:3(7Z,10Z,13Z)/16:0) [plastoglobuli] → FA 16:0 chain [chloroplast] + FA 16:2(7Z,10Z) chain [chloroplast] + FA 16:3(7Z,10Z,13Z) chain [chloroplast] + TG backbone [chloroplast]. SLIME reaction, no gene assigned.
- [GL0301] TG(16:1(7Z)_16:2(7Z,10Z)_16:2(7Z,10Z)) [plastoglobuli] → FA 16:1(7Z) chain [chloroplast] + 2 FA 16:2(7Z,10Z) chain [chloroplast] + TG backbone [chloroplast]. SLIME reaction, no gene assigned.
- [GL0301] TG(16:1(7Z)/16:1(7Z)/16:3(7Z,10Z,13Z)) [plastoglobuli] → 2 FA 16:1(7Z) chain [chloroplast] + FA 16:3(7Z,10Z,13Z) chain [chloroplast] + TG backbone [chloroplast]. SLIME reaction, no gene assigned.
- [GL0301] TG(16:1(7Z)_16:2(7Z,10Z)_16:3(7Z,10Z,13Z)) [plastoglobuli] → FA 16:1(7Z) chain [chloroplast] + FA 16:2(7Z,10Z) chain [chloroplast] + FA 16:3(7Z,10Z,13Z) chain [chloroplast] + TG backbone [chloroplast]. SLIME reaction, no gene assigned.
- [GL0301] TG(16:2(7Z,10Z)/16:2(7Z,10Z)/16:2(7Z,10Z)) [plastoglobuli] → 3 FA 16:2(7Z,10Z) chain [chloroplast] + TG backbone [chloroplast]. SLIME reaction, no gene assigned.
- [GL0301] TG(16:2(7Z,10Z)_16:2(7Z,10Z)_16:3(7Z,10Z,13Z)) [plastoglobuli] → 2 FA 16:2(7Z,10Z) chain [chloroplast] + FA 16:3(7Z,10Z,13Z) chain [chloroplast] + TG backbone [chloroplast]. SLIME reaction, no gene assigned.
- [GL0301] TG(16:2(7Z,10Z)/16:3(7Z,10Z,13Z)/16:3(7Z,10Z,13Z)) [plastoglobuli] → FA 16:2(7Z,10Z) chain [chloroplast] + 2 FA 16:3(7Z,10Z,13Z) chain [chloroplast] + TG backbone [chloroplast]. SLIME reaction, no gene assigned.
- [GL0301] TG(16:0/16:0/18:0) [plastoglobuli] → 2 FA 16:0 chain [chloroplast] + FA 18:0 chain [chloroplast] + TG backbone [chloroplast]. SLIME reaction, no gene assigned.
- [GL0301] TG(16:0_16:0_18:1(9Z)) [plastoglobuli] → 2 FA 16:0 chain [chloroplast] + FA 18:1(9Z) chain [chloroplast] + TG backbone [chloroplast]. SLIME reaction, no gene assigned.
- [GL0301] TG(16:1(7Z)/16:0/18:0) [plastoglobuli] → FA 16:0 chain [chloroplast] + FA 16:1(7Z) chain [chloroplast] + FA 18:0 chain [chloroplast] + TG backbone [chloroplast]. SLIME reaction, no gene assigned.
- [GL0301] TG(16:0_16:1(7Z)_18:1(9Z)) [plastoglobuli] → FA 16:0 chain [chloroplast] + FA 16:1(7Z) chain [chloroplast] + FA 18:1(9Z) chain [chloroplast] + TG backbone [chloroplast]. SLIME reaction, no gene assigned.
- [GL0301] TG(16:1(7Z)/16:1(7Z)/18:0) [plastoglobuli] → 2 FA 16:1(7Z) chain [chloroplast] + FA 18:0 chain [chloroplast] + TG backbone [chloroplast]. SLIME reaction, no gene assigned.
- [GL0301] TG(16:0/16:0/18:2(9Z,12Z)) [plastoglobuli] → 2 FA 16:0 chain [chloroplast] + FA 18:2(9Z,12Z) chain [chloroplast] + TG backbone [chloroplast]. SLIME reaction, no gene assigned.
- [GL0301] TG(16:0_16:0_18:3(9Z,12Z,15Z)) [plastoglobuli] → 2 FA 16:0 chain [chloroplast] + FA 18:3(9Z,12Z,15Z) chain [chloroplast] + TG backbone [chloroplast]. SLIME reaction, no gene assigned.
- [GL0301] TG(16:0_16:2(7Z,10Z)_18:1(9Z)) [plastoglobuli] → FA 16:0 chain [chloroplast] + FA 16:2(7Z,10Z) chain [chloroplast] + FA 18:1(9Z) chain [chloroplast] + TG backbone [chloroplast]. SLIME reaction, no gene assigned.
- [GL0301] TG(16:0_16:1(7Z)_18:2(9Z,12Z)) [plastoglobuli] → FA 16:0 chain [chloroplast] + FA 16:1(7Z) chain [chloroplast] + FA 18:2(9Z,12Z) chain [chloroplast] + TG backbone [chloroplast]. SLIME reaction, no gene assigned.
- [GL0301] TG(16:1(7Z)_16:1(7Z)_18:1(9Z)) [plastoglobuli] → 2 FA 16:1(7Z) chain [chloroplast] + FA 18:1(9Z) chain [chloroplast] + TG backbone [chloroplast]. SLIME reaction, no gene assigned.
- [GL0301] TG(16:1(7Z)/16:2(7Z,10Z)/18:0) [plastoglobuli] → FA 16:1(7Z) chain [chloroplast] + FA 16:2(7Z,10Z) chain [chloroplast] + FA 18:0 chain [chloroplast] + TG backbone [chloroplast]. SLIME reaction, no gene assigned.
- [GL0301] TG(18:2(9Z,12Z)/16:2(7Z,10Z)/16:0) [plastoglobuli] → FA 16:0 chain [chloroplast] + FA 16:2(7Z,10Z) chain [chloroplast] + FA 18:2(9Z,12Z) chain [chloroplast] + TG backbone [chloroplast]. SLIME reaction, no gene assigned.
- [GL0301] TG(16:0_16:1(7Z)_18:3(9Z,12Z,15Z)) [plastoglobuli] → FA 16:0 chain [chloroplast] + FA 16:1(7Z) chain [chloroplast] + FA 18:3(9Z,12Z,15Z) chain [chloroplast] + TG backbone [chloroplast]. SLIME reaction, no gene assigned.
- [GL0301] TG(16:1(7Z)_16:2(7Z,10Z)_18:1(9Z)) [plastoglobuli] → FA 16:1(7Z) chain [chloroplast] + FA 16:2(7Z,10Z) chain [chloroplast] + FA 18:1(9Z) chain [chloroplast] + TG backbone [chloroplast]. SLIME reaction, no gene assigned.
- [GL0301] TG(16:1(7Z)_16:1(7Z)_18:2(9Z,12Z)) [plastoglobuli] → 2 FA 16:1(7Z) chain [chloroplast] + FA 18:2(9Z,12Z) chain [chloroplast] + TG backbone [chloroplast]. SLIME reaction, no gene assigned.
- [GL0301] TG(18:1(9Z)/16:0/16:3(7Z,10Z,13Z)) [plastoglobuli] → FA 16:0 chain [chloroplast] + FA 16:3(7Z,10Z,13Z) chain [chloroplast] + FA 18:1(9Z) chain [chloroplast] + TG backbone [chloroplast]. SLIME reaction, no gene assigned.
- [GL0301] TG(16:2(7Z,10Z)/16:2(7Z,10Z)/18:0) [plastoglobuli] → 2 FA 16:2(7Z,10Z) chain [chloroplast] + FA 18:0 chain [chloroplast] + TG backbone [chloroplast]. SLIME reaction, no gene assigned.
- [GL0301] TG(18:2(9Z,12Z)/16:3(7Z,10Z,13Z)/16:0) [plastoglobuli] → FA 16:0 chain [chloroplast] + FA 16:3(7Z,10Z,13Z) chain [chloroplast] + FA 18:2(9Z,12Z) chain [chloroplast] + TG backbone [chloroplast]. SLIME reaction, no gene assigned.
- [GL0301] TG(16:0_16:2(7Z,10Z)_18:3(9Z,12Z,15Z)) [plastoglobuli] → FA 16:0 chain [chloroplast] + FA 16:2(7Z,10Z) chain [chloroplast] + FA 18:3(9Z,12Z,15Z) chain [chloroplast] + TG backbone [chloroplast]. SLIME reaction, no gene assigned.
- [GL0301] TG(16:1(7Z)_16:2(7Z,10Z)_18:2(9Z,12Z)) [plastoglobuli] → FA 16:1(7Z) chain [chloroplast] + FA 16:2(7Z,10Z) chain [chloroplast] + FA 18:2(9Z,12Z) chain [chloroplast] + TG backbone [chloroplast]. SLIME reaction, no gene assigned.
- [GL0301] TG(16:2(7Z,10Z)_16:2(7Z,10Z)_18:1(9Z)) [plastoglobuli] → 2 FA 16:2(7Z,10Z) chain [chloroplast] + FA 18:1(9Z) chain [chloroplast] + TG backbone [chloroplast]. SLIME reaction, no gene assigned.
- [GL0301] TG(18:1(9Z)/16:1(7Z)/16:3(7Z,10Z,13Z)) [plastoglobuli] → FA 16:1(7Z) chain [chloroplast] + FA 16:3(7Z,10Z,13Z) chain [chloroplast] + FA 18:1(9Z) chain [chloroplast] + TG backbone [chloroplast]. SLIME reaction, no gene assigned.
- [GL0301] TG(16:2(7Z,10Z)/16:3(7Z,10Z,13Z)/18:0) [plastoglobuli] → FA 16:2(7Z,10Z) chain [chloroplast] + FA 16:3(7Z,10Z,13Z) chain [chloroplast] + FA 18:0 chain [chloroplast] + TG backbone [chloroplast]. SLIME reaction, no gene assigned.
- [GL0301] TG(16:1(7Z)/16:1(7Z)/18:3(9Z,12Z,15Z)) [plastoglobuli] → 2 FA 16:1(7Z) chain [chloroplast] + FA 18:3(9Z,12Z,15Z) chain [chloroplast] + TG backbone [chloroplast]. SLIME reaction, no gene assigned.
- [GL0301] TG(16:0_16:3(7Z,10Z,13Z)_18:3(9Z,12Z,15Z)) [plastoglobuli] → FA 16:0 chain [chloroplast] + FA 16:3(7Z,10Z,13Z) chain [chloroplast] + FA 18:3(9Z,12Z,15Z) chain [chloroplast] + TG backbone [chloroplast]. SLIME reaction, no gene assigned.
- [GL0301] TG(16:1(7Z)_16:3(7Z,10Z,13Z)_18:2(9Z,12Z)) [plastoglobuli] → FA 16:1(7Z) chain [chloroplast] + FA 16:3(7Z,10Z,13Z) chain [chloroplast] + FA 18:2(9Z,12Z) chain [chloroplast] + TG backbone [chloroplast]. SLIME reaction, no gene assigned.
- [GL0301] TG(16:1(7Z)_16:2(7Z,10Z)_18:3(9Z,12Z,15Z)) [plastoglobuli] → FA 16:1(7Z) chain [chloroplast] + FA 16:2(7Z,10Z) chain [chloroplast] + FA 18:3(9Z,12Z,15Z) chain [chloroplast] + TG backbone [chloroplast]. SLIME reaction, no gene assigned.
- [GL0301] TG(16:2(7Z,10Z)_16:2(7Z,10Z)_18:2(9Z,12Z)) [plastoglobuli] → 2 FA 16:2(7Z,10Z) chain [chloroplast] + FA 18:2(9Z,12Z) chain [chloroplast] + TG backbone [chloroplast]. SLIME reaction, no gene assigned.
- [GL0301] TG(16:2(7Z,10Z)_16:3(7Z,10Z,13Z)_18:1(9Z)) [plastoglobuli] → FA 16:2(7Z,10Z) chain [chloroplast] + FA 16:3(7Z,10Z,13Z) chain [chloroplast] + FA 18:1(9Z) chain [chloroplast] + TG backbone [chloroplast]. SLIME reaction, no gene assigned.
- [GL0301] TG(18:3(9Z,12Z,15Z)/16:3(7Z,10Z,13Z)/16:1(7Z)) [plastoglobuli] → FA 16:1(7Z) chain [chloroplast] + FA 16:3(7Z,10Z,13Z) chain [chloroplast] + FA 18:3(9Z,12Z,15Z) chain [chloroplast] + TG backbone [chloroplast]. SLIME reaction, no gene assigned.
- [GL0301] TG(16:2(7Z,10Z)_16:3(7Z,10Z,13Z)_18:2(9Z,12Z)) [plastoglobuli] → FA 16:2(7Z,10Z) chain [chloroplast] + FA 16:3(7Z,10Z,13Z) chain [chloroplast] + FA 18:2(9Z,12Z) chain [chloroplast] + TG backbone [chloroplast]. SLIME reaction, no gene assigned.
- [GL0301] TG(16:2(7Z,10Z)_16:2(7Z,10Z)_18:3(9Z,12Z,15Z)) [plastoglobuli] → 2 FA 16:2(7Z,10Z) chain [chloroplast] + FA 18:3(9Z,12Z,15Z) chain [chloroplast] + TG backbone [chloroplast]. SLIME reaction, no gene assigned.
- [GL0301] TG(16:2(7Z,10Z)_16:3(7Z,10Z,13Z)_18:3(9Z,12Z,15Z)) [plastoglobuli] → FA 16:2(7Z,10Z) chain [chloroplast] + FA 16:3(7Z,10Z,13Z) chain [chloroplast] + FA 18:3(9Z,12Z,15Z) chain [chloroplast] + TG backbone [chloroplast]. SLIME reaction, no gene assigned.
- [GL0301] TG(18:2(9Z,12Z)/16:3(7Z,10Z,13Z)/16:3(7Z,10Z,13Z)) [plastoglobuli] → 2 FA 16:3(7Z,10Z,13Z) chain [chloroplast] + FA 18:2(9Z,12Z) chain [chloroplast] + TG backbone [chloroplast]. SLIME reaction, no gene assigned.
- [GL0301] TG(18:3(9Z,12Z,15Z)/16:3(7Z,10Z,13Z)/16:3(7Z,10Z,13Z)) [plastoglobuli] → 2 FA 16:3(7Z,10Z,13Z) chain [chloroplast] + FA 18:3(9Z,12Z,15Z) chain [chloroplast] + TG backbone [chloroplast]. SLIME reaction, no gene assigned.
- [GL0301] TG(18:1(9Z)/16:0/18:0) [plastoglobuli] → FA 16:0 chain [chloroplast] + FA 18:0 chain [chloroplast] + FA 18:1(9Z) chain [chloroplast] + TG backbone [chloroplast]. SLIME reaction, no gene assigned.
- [GL0301] TG(18:1(9Z)/16:1(7Z)/18:0) [plastoglobuli] → FA 16:1(7Z) chain [chloroplast] + FA 18:0 chain [chloroplast] + FA 18:1(9Z) chain [chloroplast] + TG backbone [chloroplast]. SLIME reaction, no gene assigned.
- [GL0301] TG(18:1(9Z)/16:0/18:1(9Z)) [plastoglobuli] → FA 16:0 chain [chloroplast] + 2 FA 18:1(9Z) chain [chloroplast] + TG backbone [chloroplast]. SLIME reaction, no gene assigned.
- [GL0301] TG(16:0_18:1(9Z)_18:2(9Z,12Z)) [plastoglobuli] → FA 16:0 chain [chloroplast] + FA 18:1(9Z) chain [chloroplast] + FA 18:2(9Z,12Z) chain [chloroplast] + TG backbone [chloroplast]. SLIME reaction, no gene assigned.
- [GL0301] TG(16:0/18:3(9Z,12Z,15Z)/18:0) [plastoglobuli] → FA 16:0 chain [chloroplast] + FA 18:0 chain [chloroplast] + FA 18:3(9Z,12Z,15Z) chain [chloroplast] + TG backbone [chloroplast]. SLIME reaction, no gene assigned.
- [GL0301] TG(18:1(9Z)/16:2(7Z,10Z)/18:0) [plastoglobuli] → FA 16:2(7Z,10Z) chain [chloroplast] + FA 18:0 chain [chloroplast] + FA 18:1(9Z) chain [chloroplast] + TG backbone [chloroplast]. SLIME reaction, no gene assigned.
- [GL0301] TG(18:2(9Z,12Z)/16:1(7Z)/18:0) [plastoglobuli] → FA 16:1(7Z) chain [chloroplast] + FA 18:0 chain [chloroplast] + FA 18:2(9Z,12Z) chain [chloroplast] + TG backbone [chloroplast]. SLIME reaction, no gene assigned.
- [GL0301] TG(18:1(9Z)/16:1(7Z)/18:1(9Z)) [plastoglobuli] → FA 16:1(7Z) chain [chloroplast] + 2 FA 18:1(9Z) chain [chloroplast] + TG backbone [chloroplast]. SLIME reaction, no gene assigned.
- [GL0301] TG(18:2(9Z,12Z)/18:2(9Z,12Z)/16:0) [plastoglobuli] → FA 16:0 chain [chloroplast] + 2 FA 18:2(9Z,12Z) chain [chloroplast] + TG backbone [chloroplast]. SLIME reaction, no gene assigned.
- [GL0301] TG(16:1(7Z)_18:1(9Z)_18:2(9Z,12Z)) [plastoglobuli] → FA 16:1(7Z) chain [chloroplast] + FA 18:1(9Z) chain [chloroplast] + FA 18:2(9Z,12Z) chain [chloroplast] + TG backbone [chloroplast]. SLIME reaction, no gene assigned.
- [GL0301] TG(18:2(9Z,12Z)/16:2(7Z,10Z)/18:0) [plastoglobuli] → FA 16:2(7Z,10Z) chain [chloroplast] + FA 18:0 chain [chloroplast] + FA 18:2(9Z,12Z) chain [chloroplast] + TG backbone [chloroplast]. SLIME reaction, no gene assigned.
- [GL0301] TG(16:0_18:1(9Z)_18:3(9Z,12Z,15Z)) [plastoglobuli] → FA 16:0 chain [chloroplast] + FA 18:1(9Z) chain [chloroplast] + FA 18:3(9Z,12Z,15Z) chain [chloroplast] + TG backbone [chloroplast]. SLIME reaction, no gene assigned.
- [GL0301] TG(18:1(9Z)/16:2(7Z,10Z)/18:1(9Z)) [plastoglobuli] → FA 16:2(7Z,10Z) chain [chloroplast] + 2 FA 18:1(9Z) chain [chloroplast] + TG backbone [chloroplast]. SLIME reaction, no gene assigned.
- [GL0301] TG(16:0_18:2(9Z,12Z)_18:3(9Z,12Z,15Z)) [plastoglobuli] → FA 16:0 chain [chloroplast] + FA 18:2(9Z,12Z) chain [chloroplast] + FA 18:3(9Z,12Z,15Z) chain [chloroplast] + TG backbone [chloroplast]. SLIME reaction, no gene assigned.
- [GL0301] TG(16:1(7Z)_18:2(9Z,12Z)_18:2(9Z,12Z)) [plastoglobuli] → FA 16:1(7Z) chain [chloroplast] + 2 FA 18:2(9Z,12Z) chain [chloroplast] + TG backbone [chloroplast]. SLIME reaction, no gene assigned.
- [GL0301] TG(16:2(7Z,10Z)_18:1(9Z)_18:2(9Z,12Z)) [plastoglobuli] → FA 16:2(7Z,10Z) chain [chloroplast] + FA 18:1(9Z) chain [chloroplast] + FA 18:2(9Z,12Z) chain [chloroplast] + TG backbone [chloroplast]. SLIME reaction, no gene assigned.
- [GL0301] TG(18:2(9Z,12Z)/16:3(7Z,10Z,13Z)/18:0) [plastoglobuli] → FA 16:3(7Z,10Z,13Z) chain [chloroplast] + FA 18:0 chain [chloroplast] + FA 18:2(9Z,12Z) chain [chloroplast] + TG backbone [chloroplast]. SLIME reaction, no gene assigned.
- [GL0301] TG(18:3(9Z,12Z,15Z)/16:2(7Z,10Z)/18:0) [plastoglobuli] → FA 16:2(7Z,10Z) chain [chloroplast] + FA 18:0 chain [chloroplast] + FA 18:3(9Z,12Z,15Z) chain [chloroplast] + TG backbone [chloroplast]. SLIME reaction, no gene assigned.
- [GL0301] TG(18:1(9Z)/16:1(7Z)/18:3(9Z,12Z,15Z)) [plastoglobuli] → FA 16:1(7Z) chain [chloroplast] + FA 18:1(9Z) chain [chloroplast] + FA 18:3(9Z,12Z,15Z) chain [chloroplast] + TG backbone [chloroplast]. SLIME reaction, no gene assigned.
- [GL0301] TG(16:0_18:3(9Z,12Z,15Z)_18:3(9Z,12Z,15Z)) [plastoglobuli] → FA 16:0 chain [chloroplast] + 2 FA 18:3(9Z,12Z,15Z) chain [chloroplast] + TG backbone [chloroplast]. SLIME reaction, no gene assigned.
- [GL0301] TG(16:1(7Z)_18:2(9Z,12Z)_18:3(9Z,12Z,15Z)) [plastoglobuli] → FA 16:1(7Z) chain [chloroplast] + FA 18:2(9Z,12Z) chain [chloroplast] + FA 18:3(9Z,12Z,15Z) chain [chloroplast] + TG backbone [chloroplast]. SLIME reaction, no gene assigned.
- [GL0301] TG(16:2(7Z,10Z)_18:2(9Z,12Z)_18:2(9Z,12Z)) [plastoglobuli] → FA 16:2(7Z,10Z) chain [chloroplast] + 2 FA 18:2(9Z,12Z) chain [chloroplast] + TG backbone [chloroplast]. SLIME reaction, no gene assigned.
- [GL0301] TG(16:3(7Z,10Z,13Z)_18:1(9Z)_18:2(9Z,12Z)) [plastoglobuli] → FA 16:3(7Z,10Z,13Z) chain [chloroplast] + FA 18:1(9Z) chain [chloroplast] + FA 18:2(9Z,12Z) chain [chloroplast] + TG backbone [chloroplast]. SLIME reaction, no gene assigned.
- [GL0301] TG(18:3(9Z,12Z,15Z)/16:3(7Z,10Z,13Z)/18:0) [plastoglobuli] → FA 16:3(7Z,10Z,13Z) chain [chloroplast] + FA 18:0 chain [chloroplast] + FA 18:3(9Z,12Z,15Z) chain [chloroplast] + TG backbone [chloroplast]. SLIME reaction, no gene assigned.
- [GL0301] TG(16:2(7Z,10Z)_18:1(9Z)_18:3(9Z,12Z,15Z)) [plastoglobuli] → FA 16:2(7Z,10Z) chain [chloroplast] + FA 18:1(9Z) chain [chloroplast] + FA 18:3(9Z,12Z,15Z) chain [chloroplast] + TG backbone [chloroplast]. SLIME reaction, no gene assigned.
- [GL0301] TG(18:3(9Z,12Z,15Z)/18:3(9Z,12Z,15Z)/16:1(7Z)) [plastoglobuli] → FA 16:1(7Z) chain [chloroplast] + 2 FA 18:3(9Z,12Z,15Z) chain [chloroplast] + TG backbone [chloroplast]. SLIME reaction, no gene assigned.
- [GL0301] TG(16:2(7Z,10Z)_18:2(9Z,12Z)_18:3(9Z,12Z,15Z)) [plastoglobuli] → FA 16:2(7Z,10Z) chain [chloroplast] + FA 18:2(9Z,12Z) chain [chloroplast] + FA 18:3(9Z,12Z,15Z) chain [chloroplast] + TG backbone [chloroplast]. SLIME reaction, no gene assigned.
- [GL0301] TG(16:3(7Z,10Z,13Z)_18:2(9Z,12Z)_18:2(9Z,12Z)) [plastoglobuli] → FA 16:3(7Z,10Z,13Z) chain [chloroplast] + 2 FA 18:2(9Z,12Z) chain [chloroplast] + TG backbone [chloroplast]. SLIME reaction, no gene assigned.
- [GL0301] TG(18:3(9Z,12Z,15Z)/16:3(7Z,10Z,13Z)/18:1(9Z)) [plastoglobuli] → FA 16:3(7Z,10Z,13Z) chain [chloroplast] + FA 18:1(9Z) chain [chloroplast] + FA 18:3(9Z,12Z,15Z) chain [chloroplast] + TG backbone [chloroplast]. SLIME reaction, no gene assigned.
- [GL0301] TG(16:2(7Z,10Z)_18:3(9Z,12Z,15Z)_18:3(9Z,12Z,15Z)) [plastoglobuli] → FA 16:2(7Z,10Z) chain [chloroplast] + 2 FA 18:3(9Z,12Z,15Z) chain [chloroplast] + TG backbone [chloroplast]. SLIME reaction, no gene assigned.
- [GL0301] TG(16:3(7Z,10Z,13Z)_18:2(9Z,12Z)_18:3(9Z,12Z,15Z)) [plastoglobuli] → FA 16:3(7Z,10Z,13Z) chain [chloroplast] + FA 18:2(9Z,12Z) chain [chloroplast] + FA 18:3(9Z,12Z,15Z) chain [chloroplast] + TG backbone [chloroplast]. SLIME reaction, no gene assigned.
- [GL0301] TG(16:3(7Z,10Z,13Z)_18:3(9Z,12Z,15Z)_18:3(9Z,12Z,15Z)) [plastoglobuli] → FA 16:3(7Z,10Z,13Z) chain [chloroplast] + 2 FA 18:3(9Z,12Z,15Z) chain [chloroplast] + TG backbone [chloroplast]. SLIME reaction, no gene assigned.

Subsystem: SLIME pseudo reaction